L_lactis_3A (DriesClose/Validation-PaRMMoSaHN), a genome-scale metabolic model of an organism or community that the file does not name: subsystems with one or two reactions (part 4 of 4)

- NAD + 4-Sulfobenzyl alcohol <-> H+ + NADH + 4-Sulfobenzaldehyde in the cytosol. 4-(hydroxymethyl)benzenesulfonate:NAD+ oxidoreductase (EC 1.1.1.257), encoded by EABAIN_05235.
- H2O + NAD + 4-Sulfobenzaldehyde <-> 2 H+ + NADH + 4-Sulfobenzoate in the cytosol. 4-formylbenzenesulfonate:NAD+ oxidoreductase (EC 1.2.1.62), encoded by EABAIN_05235.
Subsystem: 4-toluenesulfonate degradation I

- NAD + Formaldehyde + Mycothiol <-> H+ + NADH + S-Formylmycothiol in the cytosol. formaldehyde:NAD+ oxidoreductase (mycothiol-formylating) (EC 1.1.1.306, 1.2.1.66), no gene assigned.
- NAD + (1S,2R,3R,4S,5S,6R)-2,3,4,5,6-pentahydroxycyclohexyl 2-{[N-acetyl-S-(hydroxymethyl)-L-cysteinyl]amino}-2-deoxy-alpha-D-glucopyranoside <-> H+ + NADH + S-Formylmycothiol in the cytosol. S-(hydroxymethyl)mycothiol:NAD+ oxidoreductase (EC 1.1.1.306, 1.2.1.66), no gene assigned.
Subsystem: formaldehyde oxidation III (mycothiol-dependent)

- NAD + Formaldehyde + Mycothiol <-> H+ + NADH + S-Formylmycothiol in the cytosol. formaldehyde:NAD+ oxidoreductase (mycothiol-formylating) (EC 1.1.1.306, 1.2.1.66), no gene assigned.
- NAD + (1S,2R,3R,4S,5S,6R)-2,3,4,5,6-pentahydroxycyclohexyl 2-{[N-acetyl-S-(hydroxymethyl)-L-cysteinyl]amino}-2-deoxy-alpha-D-glucopyranoside <-> H+ + NADH + S-Formylmycothiol in the cytosol. S-(hydroxymethyl)mycothiol:NAD+ oxidoreductase (EC 1.1.1.306, 1.2.1.66), no gene assigned.
Subsystem: formaldehyde oxidation V (bacillithiol-dependent)

- L-Arginine + Glyceraldehyde3-phosphate -> Phosphate + H+ + L-N2-(2-Carboxyethyl)arginine in the cytosol. rxn03762 (EC 2.5.1.66), encoded by EABAIN_06315 or EABAIN_06475.
Subsystem: clavulanate biosynthesis

- ADC -> H+ + Pyruvate + ABEE in the cytosol. 4-amino-4-deoxychorismate pyruvate-lyase (EC 4.1.3.38), encoded by EABAIN_07075.
Subsystem: 4-aminobenzoate biosynthesis II

- 2 H+ + NADPH + Acetoacetyl-CoA -> NADP + 3-Hydroxybutanoyl-CoA in the cytosol. (S)-3-Hydroxybutanoyl-CoA:NADP+ oxidoreductase (EC 1.1.1.36), encoded by EABAIN_04195 or EABAIN_09740.
Subsystem: PYR-TO-BUT-NADPH

- NAD + 2 Mycothiol <-> H+ + NADH + Mycothione in the cytosol. mycothiol:NAD+ oxidoreductase (EC 1.8.1.15), encoded by EABAIN_00225.
- NADP + 2 Mycothiol <-> H+ + NADPH + Mycothione in the cytosol. mycothiol:NADP+ oxidoreductase (EC 1.8.1.15), encoded by EABAIN_00225.
Subsystem: mycothiol oxidation

- L-ribulose-5-phosphate <-> D-Xylulose5-phosphate in the cytosol. L-ribulose-5-phosphate 4-epimerase (EC 5.1.3.4), encoded by EABAIN_07745.
Subsystem: L-ascorbate degradation I (bacterial, anaerobic)

- L-ribulose-5-phosphate <-> D-Xylulose5-phosphate in the cytosol. L-ribulose-5-phosphate 4-epimerase (EC 5.1.3.4), encoded by EABAIN_07745.
Subsystem: L-ascorbate degradation II (bacterial, aerobic)

- L-Glutamate + L-Aspartate4-semialdehyde <-> 2-Oxoglutarate + L-2,4-Diaminobutyrate in the cytosol. L-2,4-diaminobutyrate:2-oxoglutarate 4-aminotransferase (EC 2.6.1.76), encoded by EABAIN_04320.
Subsystem: pyoverdine I biosynthesis

- L-Glutamate + L-Aspartate4-semialdehyde <-> 2-Oxoglutarate + L-2,4-Diaminobutyrate in the cytosol. L-2,4-diaminobutyrate:2-oxoglutarate 4-aminotransferase (EC 2.6.1.76), encoded by EABAIN_04320.
Subsystem: rhizobactin 1021 biosynthesis

- L-Glutamate + L-Aspartate4-semialdehyde <-> 2-Oxoglutarate + L-2,4-Diaminobutyrate in the cytosol. L-2,4-diaminobutyrate:2-oxoglutarate 4-aminotransferase (EC 2.6.1.76), encoded by EABAIN_04320.
Subsystem: ectoine degradation

- L-Glutamate + L-Aspartate4-semialdehyde <-> 2-Oxoglutarate + L-2,4-Diaminobutyrate in the cytosol. L-2,4-diaminobutyrate:2-oxoglutarate 4-aminotransferase (EC 2.6.1.76), encoded by EABAIN_04320.
Subsystem: baumannoferrin biosynthesis

- NAD + S-(Hydroxymethyl)glutathione -> H+ + NADH + S-Formylglutathione in the cytosol. S-(hydroxymethyl)glutathione dehydrogenase (EC 1.1.1.284), encoded by EABAIN_07975.
- NADP + S-(Hydroxymethyl)glutathione -> H+ + NADPH + S-Formylglutathione in the cytosol. S-(hydroxymethyl)glutathione:NADP+ oxidoreductase (EC 1.1.1.284), encoded by EABAIN_07975.
Subsystem: formaldehyde oxidation II (glutathione-dependent)

- NAD + S-(Hydroxymethyl)glutathione -> H+ + NADH + S-Formylglutathione in the cytosol. S-(hydroxymethyl)glutathione dehydrogenase (EC 1.1.1.284), encoded by EABAIN_07975.
- NADP + S-(Hydroxymethyl)glutathione -> H+ + NADPH + S-Formylglutathione in the cytosol. S-(hydroxymethyl)glutathione:NADP+ oxidoreductase (EC 1.1.1.284), encoded by EABAIN_07975.
Subsystem: protein S-nitrosylation and denitrosylation

- Acetyl-CoA + carboxybiotin -> Malonyl-CoA + BIOT in the cytosol. Acetyl-CoA carbon-dioxide ligase (EC 2.1.3.15), encoded by EABAIN_04220 and EABAIN_04225.
- Acetyl-CoA + Carboxybiotin-carboxyl-carrier protein -> Malonyl-CoA + Holo-[carboxylase] in the cytosol. Acetyl-CoA:carbon-dioxide ligase (ADP-forming) (EC 2.1.3.15), encoded by EABAIN_04220 and EABAIN_04225.
Subsystem: candicidin biosynthesis

- Malonyl-CoA + ACP -> CoA + Malonyl-acyl-carrierprotein- in the cytosol. Malonyl-CoA:[acyl-carrier-protein] S-malonyltransferase (EC 2.3.1.86), encoded by EABAIN_03965 or EABAIN_04190.
Subsystem: mycobactin biosynthesis

- Malonyl-CoA + ACP -> CoA + Malonyl-acyl-carrierprotein- in the cytosol. Malonyl-CoA:[acyl-carrier-protein] S-malonyltransferase (EC 2.3.1.86), encoded by EABAIN_03965 or EABAIN_04190.
Subsystem: fatty acid biosynthesis (plant mitochondria)

- Malonyl-CoA + ACP -> CoA + Malonyl-acyl-carrierprotein- in the cytosol. Malonyl-CoA:[acyl-carrier-protein] S-malonyltransferase (EC 2.3.1.86), encoded by EABAIN_03965 or EABAIN_04190.
Subsystem: mupirocin biosynthesis

- Malonyl-CoA + ACP -> CoA + Malonyl-acyl-carrierprotein- in the cytosol. Malonyl-CoA:[acyl-carrier-protein] S-malonyltransferase (EC 2.3.1.86), encoded by EABAIN_03965 or EABAIN_04190.
Subsystem: bryostatin biosynthesis

- Malonyl-CoA + ACP -> CoA + Malonyl-acyl-carrierprotein- in the cytosol. Malonyl-CoA:[acyl-carrier-protein] S-malonyltransferase (EC 2.3.1.86), encoded by EABAIN_03965 or EABAIN_04190.
Subsystem: pederin biosynthesis

- Malonyl-CoA + ACP -> CoA + Malonyl-acyl-carrierprotein- in the cytosol. Malonyl-CoA:[acyl-carrier-protein] S-malonyltransferase (EC 2.3.1.86), encoded by EABAIN_03965 or EABAIN_04190.
Subsystem: PWY-8438

- 2 H+ + 2-Oxoglutarate + L-Glutamine + 2 Reducedferredoxin -> 2 L-Glutamate + 2 Oxidizedferredoxin in the cytosol. L-Glutamate:ferredoxin oxidoreductase (transaminating) (EC 1.4.7.1), encoded by EABAIN_06910.
Subsystem: L-glutamate biosynthesis V

- H+ + NADP + 2 Reducedferredoxin -> NADPH + 2 Oxidizedferredoxin in the cytosol. Ferredoxin:NADP+ oxidoreductase (EC 1.18.1.2, 1.6.7.1), encoded by EABAIN_08890.
Subsystem: photosynthesis light reactions

- H+ + NADP + 2 Reducedferredoxin -> NADPH + 2 Oxidizedferredoxin in the cytosol. Ferredoxin:NADP+ oxidoreductase (EC 1.18.1.2, 1.6.7.1), encoded by EABAIN_08890.
Subsystem: NADPH to cytochrome c oxidase via plastocyanin

- H+ + CO2 + Acetyl-CoA + 2 Reducedferredoxin <-> Pyruvate + CoA + 2 Oxidizedferredoxin in the cytosol. pyruvate ferredoxin oxidoreductase (EC 1.2.7.1), no gene assigned.
Subsystem: PWY-8275

- H+ + CO2 + Acetyl-CoA + 2 Reducedferredoxin <-> Pyruvate + CoA + 2 Oxidizedferredoxin in the cytosol. pyruvate ferredoxin oxidoreductase (EC 1.2.7.1), no gene assigned.
Subsystem: PYR-ACCOA-FROX

- CoA + apo-ACP <-> H+ + Adenosine 3-5-bisphosphate + ACP in the cytosol. CoA:apo-[acyl-carrier-protein] pantetheinephosphotransferase (EC 2.7.8.7), encoded by EABAIN_04515.
Subsystem: acyl carrier protein activation

- CoA + apo-ACP <-> H+ + Adenosine 3-5-bisphosphate + ACP in the cytosol. CoA:apo-[acyl-carrier-protein] pantetheinephosphotransferase (EC 2.7.8.7), encoded by EABAIN_04515.
Subsystem: acyl carrier protein metabolism

- CoA + apo-ACP <-> H+ + Adenosine 3-5-bisphosphate + ACP in the cytosol. CoA:apo-[acyl-carrier-protein] pantetheinephosphotransferase (EC 2.7.8.7), encoded by EABAIN_04515.
Subsystem: petrobactin biosynthesis

- H+ + NADH + Q -> NAD + QH2 in the cytosol. NADH:ubiquinone oxidoreductase (EC 7.1.1.2, 1.6.5.3), encoded by EABAIN_01915 or EABAIN_04430 or EABAIN_04435.
Subsystem: NADH to cytochrome bo oxidase electron transfer II

- H+ + NADH + Q -> NAD + QH2 in the cytosol. NADH:ubiquinone oxidoreductase (EC 7.1.1.2, 1.6.5.3), encoded by EABAIN_01915 or EABAIN_04430 or EABAIN_04435.
Subsystem: nitrate reduction VIIIb (dissimilatory)

- H+ + NADH + Q -> NAD + QH2 in the cytosol. NADH:ubiquinone oxidoreductase (EC 7.1.1.2, 1.6.5.3), encoded by EABAIN_01915 or EABAIN_04430 or EABAIN_04435.
Subsystem: menaquinol-4 biosynthesis II

- H2O + Cyclomaltodextrin <-> Maltodextrin in the cytosol. Cyclomaltodextrin dextrin-hydrolase (decyclizing) (EC 3.2.1.54, 3.2.1.12, 3.2.1.13), encoded by EABAIN_03845 or EABAIN_09070.
Subsystem: starch degradation IV

- ATP + L-Serine + tRNA(Ser) <-> PPi + 2 H+ + AMP + L-Seryl-tRNA(Ser) in the cytosol. L-Serine:tRNA(Ser) ligase (AMP-forming) (EC 6.1.1.11), encoded by EABAIN_09260.
Subsystem: L-selenocysteine biosynthesis I (bacteria)

- ATP + L-Serine + tRNA(Ser) <-> PPi + 2 H+ + AMP + L-Seryl-tRNA(Ser) in the cytosol. L-Serine:tRNA(Ser) ligase (AMP-forming) (EC 6.1.1.11), encoded by EABAIN_09260.
Subsystem: L-selenocysteine biosynthesis II (archaea and eukaryotes)

- Base Q + tRNA guanine <-> H+ + Guanine + tRNA queuine in the cytosol. tRNA-guanine:queuine tRNA-ribosyltransferase (EC 2.4.2.29), encoded by EABAIN_00935.
Subsystem: queuosine biosynthesis

- Base Q + tRNA guanine <-> H+ + Guanine + tRNA queuine in the cytosol. tRNA-guanine:queuine tRNA-ribosyltransferase (EC 2.4.2.29), encoded by EABAIN_00935.
Subsystem: queuosine biosynthesis III (queuosine salvage)

- H2O + N-Substituted aminoacyl-tRNA <-> H+ + tRNA + N-Substituted amino acid in the cytosol. Aminoacyl-tRNA aminoacylhydrolase (EC 3.1.1.29), encoded by EABAIN_00060.
Subsystem: L-cysteine biosynthesis II (tRNA-dependent)

- UDP-galactose + MGDG <-> UDP + DGDG in the cytosol. rxn06700 (EC 2.4.1.241), encoded by EABAIN_11770.
Subsystem: galactolipid biosynthesis I

- UDP-galactose + MGDG <-> UDP + DGDG in the cytosol. rxn06700 (EC 2.4.1.241), encoded by EABAIN_11770.
Subsystem: galactolipid biosynthesis II

- UDP-galactose + MGDG <-> UDP + DGDG in the cytosol. rxn06700 (EC 2.4.1.241), encoded by EABAIN_11770.
Subsystem: gala-series glycosphingolipids biosynthesis

- UDP-glucose + 1,2-Diacyl-3-O-(alpha-D-glucopyranosyl)-sn-glycerol <-> UDP + Glcalpha1->2Glcalpha1->3acyl2Gro in the cytosol. UDP-glucose:1,2-diacyl-3-O-(alpha-D-glucopyranosyl)-sn-glycerol (1->2) glucosyltransferase (EC 2.4.1.208), encoded by EABAIN_11765.
Subsystem: alpha-diglucosyldiacylglycerol biosynthesis

- ATP + L-Glutamate + tRNA-Glu -> PPi + H+ + AMP + L-Glutamyl-tRNA-Glu in the cytosol. L-Glutamate:tRNA(Glu) ligase (AMP-forming) (EC 6.1.1.17), encoded by EABAIN_11390.
Subsystem: tetrapyrrole biosynthesis I (from glutamate)

- H+ + Undecaprenylphosphate + UDP-L-Ara4FN <-> UDP + Undecaprenyl phosphate alpha-L-Ara4FN in the cytosol. UDP-4-deoxy-4-formamido-L-arabinose:undecaprenyl-phosphate 4-deoxy-4-formamido-L-arabinosyltransferase (EC 2.4.2.53, 2.7.8.30), encoded by EABAIN_00515.
Subsystem: polymyxin resistance

- H+ + FMN + (S)-Mandelate -> FMNH2 + Benzoylformate in the cytosol. (S)-2-hydroxy-2-phenylacetate:acceptor 2-oxidoreductase (EC 1.1.99.31), encoded by EABAIN_06735.
Subsystem: mandelate degradation I

- NAD + L-Galactose <-> H+ + NADH + L-Galactono-1,4-lactone in the cytosol. L-galactose:NAD+ 1-oxidoreductase (EC 1.1.1.316), encoded by EABAIN_00570.
Subsystem: L-ascorbate biosynthesis I (L-galactose pathway)

- UDP-N-acetylglucosamine + Undecaprenylphosphate <-> UMP + Undecaprenyl diphospho N-acetyl-glucosamine in the cytosol. UDP-N-acetyl-D-glucosamine:undecaprenyl-phosphate N-acetyl-D-glucosamine phosphotransferase (EC 2.7.8.33), encoded by EABAIN_09780.
Subsystem: enterobacterial common antigen biosynthesis

- UDP-N-acetylglucosamine + Undecaprenylphosphate <-> UMP + Undecaprenyl diphospho N-acetyl-glucosamine in the cytosol. UDP-N-acetyl-D-glucosamine:undecaprenyl-phosphate N-acetyl-D-glucosamine phosphotransferase (EC 2.7.8.33), encoded by EABAIN_09780.
Subsystem: H. pylori 26695 O-antigen biosynthesis

- UDP-N-acetylglucosamine + Undecaprenylphosphate <-> UMP + Undecaprenyl diphospho N-acetyl-glucosamine in the cytosol. UDP-N-acetyl-D-glucosamine:undecaprenyl-phosphate N-acetyl-D-glucosamine phosphotransferase (EC 2.7.8.33), encoded by EABAIN_09780.
Subsystem: Escherichia coli serotype O:86 O antigen biosynthesis

- UDP-N-acetylglucosamine + Undecaprenylphosphate <-> UMP + Undecaprenyl diphospho N-acetyl-glucosamine in the cytosol. UDP-N-acetyl-D-glucosamine:undecaprenyl-phosphate N-acetyl-D-glucosamine phosphotransferase (EC 2.7.8.33), encoded by EABAIN_09780.
Subsystem: Escherichia coli serotype O:104 O antigen biosynthesis

- UDP-N-acetylglucosamine + Undecaprenylphosphate <-> UMP + Undecaprenyl diphospho N-acetyl-glucosamine in the cytosol. UDP-N-acetyl-D-glucosamine:undecaprenyl-phosphate N-acetyl-D-glucosamine phosphotransferase (EC 2.7.8.33), encoded by EABAIN_09780.
Subsystem: Escherichia coli serotype O:9a O antigen biosynthesis

- UDP-N-acetylglucosamine + Undecaprenylphosphate <-> UMP + Undecaprenyl diphospho N-acetyl-glucosamine in the cytosol. UDP-N-acetyl-D-glucosamine:undecaprenyl-phosphate N-acetyl-D-glucosamine phosphotransferase (EC 2.7.8.33), encoded by EABAIN_09780.
Subsystem: Escherichia coli serotype O:77/Salmonella enterica serotype O:6,14 O antigen biosynthesis

- UDP-N-acetylglucosamine + Undecaprenylphosphate <-> UMP + Undecaprenyl diphospho N-acetyl-glucosamine in the cytosol. UDP-N-acetyl-D-glucosamine:undecaprenyl-phosphate N-acetyl-D-glucosamine phosphotransferase (EC 2.7.8.33), encoded by EABAIN_09780.
Subsystem: Salmonella enterica serotype O:18 O antigen biosynthesis

- UDP-N-acetylglucosamine + Undecaprenylphosphate <-> UMP + Undecaprenyl diphospho N-acetyl-glucosamine in the cytosol. UDP-N-acetyl-D-glucosamine:undecaprenyl-phosphate N-acetyl-D-glucosamine phosphotransferase (EC 2.7.8.33), encoded by EABAIN_09780.
Subsystem: Salmonella enterica serotype O:6,7 O antigen biosynthesis

- UDP-N-acetylglucosamine + Undecaprenylphosphate <-> UMP + Undecaprenyl diphospho N-acetyl-glucosamine in the cytosol. UDP-N-acetyl-D-glucosamine:undecaprenyl-phosphate N-acetyl-D-glucosamine phosphotransferase (EC 2.7.8.33), encoded by EABAIN_09780.
Subsystem: Escherichia coli serotype O:15 O antigen biosynthesis

- UDP-N-acetylglucosamine + Undecaprenylphosphate <-> UMP + Undecaprenyl diphospho N-acetyl-glucosamine in the cytosol. UDP-N-acetyl-D-glucosamine:undecaprenyl-phosphate N-acetyl-D-glucosamine phosphotransferase (EC 2.7.8.33), encoded by EABAIN_09780.
Subsystem: Escherichia coli serotype O:7 O antigen biosynthesis

- UDP-N-acetylglucosamine + Undecaprenylphosphate <-> UMP + Undecaprenyl diphospho N-acetyl-glucosamine in the cytosol. UDP-N-acetyl-D-glucosamine:undecaprenyl-phosphate N-acetyl-D-glucosamine phosphotransferase (EC 2.7.8.33), encoded by EABAIN_09780.
Subsystem: Escherichia coli serotype O:8 O antigen biosynthesis

- UDP-N-acetylglucosamine + Undecaprenylphosphate <-> UMP + Undecaprenyl diphospho N-acetyl-glucosamine in the cytosol. UDP-N-acetyl-D-glucosamine:undecaprenyl-phosphate N-acetyl-D-glucosamine phosphotransferase (EC 2.7.8.33), encoded by EABAIN_09780.
Subsystem: Escherichia coli serotype O:55/Salmonella enterica serotype O:50 O antigen biosynthesis

- UDP-N-acetylglucosamine + Undecaprenylphosphate <-> UMP + Undecaprenyl diphospho N-acetyl-glucosamine in the cytosol. UDP-N-acetyl-D-glucosamine:undecaprenyl-phosphate N-acetyl-D-glucosamine phosphotransferase (EC 2.7.8.33), encoded by EABAIN_09780.
Subsystem: Escherichia coli serotype O:56 O antigen biosynthesis

- UDP-N-acetylglucosamine + Undecaprenylphosphate <-> UMP + Undecaprenyl diphospho N-acetyl-glucosamine in the cytosol. UDP-N-acetyl-D-glucosamine:undecaprenyl-phosphate N-acetyl-D-glucosamine phosphotransferase (EC 2.7.8.33), encoded by EABAIN_09780.
Subsystem: Escherichia coli serotype O:107 O antigen biosynthesis

- UDP-N-acetylglucosamine + Undecaprenylphosphate <-> UMP + Undecaprenyl diphospho N-acetyl-glucosamine in the cytosol. UDP-N-acetyl-D-glucosamine:undecaprenyl-phosphate N-acetyl-D-glucosamine phosphotransferase (EC 2.7.8.33), encoded by EABAIN_09780.
Subsystem: Escherichia coli serotype O:117 O antigen biosynthesis

- UDP-N-acetylglucosamine + Undecaprenylphosphate <-> UMP + Undecaprenyl diphospho N-acetyl-glucosamine in the cytosol. UDP-N-acetyl-D-glucosamine:undecaprenyl-phosphate N-acetyl-D-glucosamine phosphotransferase (EC 2.7.8.33), encoded by EABAIN_09780.
Subsystem: Escherichia coli serotype O:111/Salmonella enterica serotype O:35 O antigen biosynthesis

- UDP-N-acetylglucosamine + Undecaprenylphosphate <-> UMP + Undecaprenyl diphospho N-acetyl-glucosamine in the cytosol. UDP-N-acetyl-D-glucosamine:undecaprenyl-phosphate N-acetyl-D-glucosamine phosphotransferase (EC 2.7.8.33), encoded by EABAIN_09780.
Subsystem: Escherichia coli serotype O:128 O antigen biosynthesis

- UDP-N-acetylglucosamine + Undecaprenylphosphate <-> UMP + Undecaprenyl diphospho N-acetyl-glucosamine in the cytosol. UDP-N-acetyl-D-glucosamine:undecaprenyl-phosphate N-acetyl-D-glucosamine phosphotransferase (EC 2.7.8.33), encoded by EABAIN_09780.
Subsystem: Escherichia coli serotype O:157/Salmonella enterica serotype O:30 O antigen biosynthesis

- UDP-N-acetylglucosamine + Undecaprenylphosphate <-> UMP + Undecaprenyl diphospho N-acetyl-glucosamine in the cytosol. UDP-N-acetyl-D-glucosamine:undecaprenyl-phosphate N-acetyl-D-glucosamine phosphotransferase (EC 2.7.8.33), encoded by EABAIN_09780.
Subsystem: Escherichia coli serotype O:152 O antigen biosynthesis

- UDP-N-acetylglucosamine + Undecaprenylphosphate <-> UMP + Undecaprenyl diphospho N-acetyl-glucosamine in the cytosol. UDP-N-acetyl-D-glucosamine:undecaprenyl-phosphate N-acetyl-D-glucosamine phosphotransferase (EC 2.7.8.33), encoded by EABAIN_09780.
Subsystem: Salmonella enterica serotype O:13 O antigen biosynthesis

- UDP-N-acetylglucosamine + Undecaprenylphosphate <-> UMP + Undecaprenyl diphospho N-acetyl-glucosamine in the cytosol. UDP-N-acetyl-D-glucosamine:undecaprenyl-phosphate N-acetyl-D-glucosamine phosphotransferase (EC 2.7.8.33), encoded by EABAIN_09780.
Subsystem: Escherichia coli serotype O:127 O antigen biosynthesis

- UDP-N-acetylglucosamine + Undecaprenylphosphate <-> UMP + Undecaprenyl diphospho N-acetyl-glucosamine in the cytosol. UDP-N-acetyl-D-glucosamine:undecaprenyl-phosphate N-acetyl-D-glucosamine phosphotransferase (EC 2.7.8.33), encoded by EABAIN_09780.
Subsystem: Shigella boydii serotype 6 O antigen biosynthesis

- UDP-N-acetylglucosamine + Undecaprenylphosphate <-> UMP + Undecaprenyl diphospho N-acetyl-glucosamine in the cytosol. UDP-N-acetyl-D-glucosamine:undecaprenyl-phosphate N-acetyl-D-glucosamine phosphotransferase (EC 2.7.8.33), encoded by EABAIN_09780.
Subsystem: Escherichia coli serotype O:169 O antigen biosynthesis

- UDP-N-acetylglucosamine + Undecaprenylphosphate <-> UMP + Undecaprenyl diphospho N-acetyl-glucosamine in the cytosol. UDP-N-acetyl-D-glucosamine:undecaprenyl-phosphate N-acetyl-D-glucosamine phosphotransferase (EC 2.7.8.33), encoded by EABAIN_09780.
Subsystem: Escherichia coli serotype O:183/Shigella boydii serotype O:10 O antigen biosynthesis

- UDP-N-acetylglucosamine + Undecaprenylphosphate <-> UMP + Undecaprenyl diphospho N-acetyl-glucosamine in the cytosol. UDP-N-acetyl-D-glucosamine:undecaprenyl-phosphate N-acetyl-D-glucosamine phosphotransferase (EC 2.7.8.33), encoded by EABAIN_09780.
Subsystem: Escherichia coli serotype O:21/Salmonella enterica serotype O:38 O antigen biosynthesis

- UDP-N-acetylglucosamine + Undecaprenylphosphate <-> UMP + Undecaprenyl diphospho N-acetyl-glucosamine in the cytosol. UDP-N-acetyl-D-glucosamine:undecaprenyl-phosphate N-acetyl-D-glucosamine phosphotransferase (EC 2.7.8.33), encoded by EABAIN_09780.
Subsystem: Salmonella enterica serotype O:39 O antigen biosynthesis

- UDP-N-acetylglucosamine + Undecaprenylphosphate <-> UMP + Undecaprenyl diphospho N-acetyl-glucosamine in the cytosol. UDP-N-acetyl-D-glucosamine:undecaprenyl-phosphate N-acetyl-D-glucosamine phosphotransferase (EC 2.7.8.33), encoded by EABAIN_09780.
Subsystem: Escherichia coli serotype O:71/Salmonella enterica serotype O:28ac O antigen biosynthesis

- UDP-N-acetylglucosamine + Undecaprenylphosphate <-> UMP + Undecaprenyl diphospho N-acetyl-glucosamine in the cytosol. UDP-N-acetyl-D-glucosamine:undecaprenyl-phosphate N-acetyl-D-glucosamine phosphotransferase (EC 2.7.8.33), encoded by EABAIN_09780.
Subsystem: Escherichia coli serotype O:51/Salmonella enterica serotype O:57 O antigen biosynthesis

- UDP-N-acetylglucosamine + Undecaprenylphosphate <-> UMP + Undecaprenyl diphospho N-acetyl-glucosamine in the cytosol. UDP-N-acetyl-D-glucosamine:undecaprenyl-phosphate N-acetyl-D-glucosamine phosphotransferase (EC 2.7.8.33), encoded by EABAIN_09780.
Subsystem: Escherichia coli serotype O:177 O antigen biosynthesis

- UDP-N-acetylglucosamine + Undecaprenylphosphate <-> UMP + Undecaprenyl diphospho N-acetyl-glucosamine in the cytosol. UDP-N-acetyl-D-glucosamine:undecaprenyl-phosphate N-acetyl-D-glucosamine phosphotransferase (EC 2.7.8.33), encoded by EABAIN_09780.
Subsystem: Escherichia coli serotype O:9 O antigen biosynthesis

- UDP-N-acetylglucosamine + Undecaprenylphosphate <-> UMP + Undecaprenyl diphospho N-acetyl-glucosamine in the cytosol. UDP-N-acetyl-D-glucosamine:undecaprenyl-phosphate N-acetyl-D-glucosamine phosphotransferase (EC 2.7.8.33), encoded by EABAIN_09780.
Subsystem: Escherichia coli serotype O:2 O antigen biosynthesis

- UDP-N-acetylglucosamine + Undecaprenylphosphate <-> UMP + Undecaprenyl diphospho N-acetyl-glucosamine in the cytosol. UDP-N-acetyl-D-glucosamine:undecaprenyl-phosphate N-acetyl-D-glucosamine phosphotransferase (EC 2.7.8.33), encoded by EABAIN_09780.
Subsystem: Escherichia coli serotype O:50 O antigen biosynthesis

- UDP-N-acetylglucosamine + Undecaprenylphosphate <-> UMP + Undecaprenyl diphospho N-acetyl-glucosamine in the cytosol. UDP-N-acetyl-D-glucosamine:undecaprenyl-phosphate N-acetyl-D-glucosamine phosphotransferase (EC 2.7.8.33), encoded by EABAIN_09780.
Subsystem: Escherichia coli serotype O:149/Shigella boydii serotype O1 O antigen biosynthesis

- UDP-N-acetylglucosamine + Undecaprenylphosphate <-> UMP + Undecaprenyl diphospho N-acetyl-glucosamine in the cytosol. UDP-N-acetyl-D-glucosamine:undecaprenyl-phosphate N-acetyl-D-glucosamine phosphotransferase (EC 2.7.8.33), encoded by EABAIN_09780.
Subsystem: Escherichia coli serotype O:52 O antigen biosynthesis

- UDP-N-acetylglucosamine + Undecaprenylphosphate <-> UMP + Undecaprenyl diphospho N-acetyl-glucosamine in the cytosol. UDP-N-acetyl-D-glucosamine:undecaprenyl-phosphate N-acetyl-D-glucosamine phosphotransferase (EC 2.7.8.33), encoded by EABAIN_09780.
Subsystem: Escherichia coli serotype O:49 O antigen biosynthesis

- branching glycogen -> Glycogen in the cytosol. 1,4-alpha-glucan branching enzyme (glycogen -> bglycogen) (EC 2.4.1.18), encoded by EABAIN_00615.
- Amylose <-> Glycogen in the cytosol. 1,4-alpha-glucan branching enzyme (EC 2.4.1.18), encoded by EABAIN_00615.
Subsystem: glycogen biosynthesis II (from UDP-D-Glucose)

- ATP + Glycerate -> H+ + ADP + 2-Phospho-D-glycerate in the cytosol. ATP:(R)-glycerate 2-phosphotransferase (EC 2.7.1.31), encoded by EABAIN_04605.
Subsystem: 2-O-alpha-mannosyl-D-glycerate degradation

- Glycolate + Ubiquinone-8 -> Glyoxalate + Ubiquinol-8 in the cytosol. Glycolate oxidase (EC 1.1.99.14), no gene assigned.
- H+ + FAD + Glycolate -> Glyoxalate + FADH2 in the cytosol. Glycolate:(FAD) 2-oxidoreductase (EC 1.1.99.14), no gene assigned.
Subsystem: glycolate and glyoxylate degradation II

- Glycolate + Ubiquinone-8 -> Glyoxalate + Ubiquinol-8 in the cytosol. Glycolate oxidase (EC 1.1.99.14), no gene assigned.
- H+ + FAD + Glycolate -> Glyoxalate + FADH2 in the cytosol. Glycolate:(FAD) 2-oxidoreductase (EC 1.1.99.14), no gene assigned.
Subsystem: glycolate and glyoxylate degradation III

- H2O + Pyruvate + Ubiquinone-8 -> CO2 + Acetate + Ubiquinol-8 in the cytosol. pyruvic (cytochrome b1) dehydrogenase (EC 1.2.5.1, 1.2.2.2), encoded by EABAIN_06315 or EABAIN_06475 or EABAIN_11345.
Subsystem: pyruvate to cytochrome bo oxidase electron transfer

- NAD + CoA + ACTN -> H+ + NADH + Acetyl-CoA + Acetaldehyde in the cytosol. acetyl-CoA:acetoin O-acetyltransferase (EC 2.3.1.190), encoded by EABAIN_00235 and EABAIN_00240.
Subsystem: acetoin degradation

- 7 Isopentenyldiphosphate + Farnesyldiphosphate -> 7 PPi + 7 H+ + all trans Decaprenyl diphosphate in the cytosol. (2E,6E)-farnesyl-diphosphate:isopentenyl-diphosphate farnesyltranstransferase (adding 7 isopentenyl units) (EC 2.5.1.91), no gene assigned.
Subsystem: all-trans-decaprenyl diphosphate biosynthesis

- H+ + L-Malate -> CO2 + L-Lactate in the cytosol. malolactic enzyme (EC 4.1.1.101), encoded by EABAIN_05255.
Subsystem: L-malate degradation I

- NADP + Retinol <-> H+ + NADPH + Retinal in the cytosol. retinol: NADP+ oxidoreductase (EC 1.1.1.300), encoded by EABAIN_07895.
Subsystem: retinol biosynthesis

- NADP + Retinol <-> H+ + NADPH + Retinal in the cytosol. retinol: NADP+ oxidoreductase (EC 1.1.1.300), encoded by EABAIN_07895.
Subsystem: the visual cycle I (vertebrates)

- L-Proline + Ubiquinone-8 -> H+ + 1-Pyrroline-5-carboxylate + Ubiquinol-8 in the cytosol. proline oxidase (EC 1.5.1.2), encoded by EABAIN_08070 or EABAIN_10540.
Subsystem: proline to cytochrome bo oxidase electron transfer

- L-Proline + Ubiquinone-8 -> H+ + 1-Pyrroline-5-carboxylate + Ubiquinol-8 in the cytosol. proline oxidase (EC 1.5.1.2), encoded by EABAIN_08070 or EABAIN_10540.
Subsystem: (5R)-carbapenem carboxylate biosynthesis

- H+ + O2 + NADH + phenazine-1-carboxylic acid <-> H2O + CO2 + NAD + 1-hydroxyphenazine in the cytosol. 1-hydroxyphenazine synthase (EC 1.14.13.218), encoded by EABAIN_05235.
Subsystem: 4-toluenecarboxylate degradation

- H+ + O2 + NADH + phenazine-1-carboxylic acid <-> H2O + CO2 + NAD + 1-hydroxyphenazine in the cytosol. 1-hydroxyphenazine synthase (EC 1.14.13.218), encoded by EABAIN_05235.
Subsystem: L-carnitine degradation I

- H+ + O2 + NADH + phenazine-1-carboxylic acid <-> H2O + CO2 + NAD + 1-hydroxyphenazine in the cytosol. 1-hydroxyphenazine synthase (EC 1.14.13.218), encoded by EABAIN_05235.
Subsystem: citrate lyase activation

- H+ + O2 + NADH + phenazine-1-carboxylic acid <-> H2O + CO2 + NAD + 1-hydroxyphenazine in the cytosol. 1-hydroxyphenazine synthase (EC 1.14.13.218), encoded by EABAIN_05235.
Subsystem: citrate degradation

- 2 H2O + 4 Semidione -> O2 + 4 Benzenediol in the cytosol. Benzenediol:oxygen oxidoreductase (EC 1.10.3.2), encoded by EABAIN_12790.
Subsystem: matairesinol biosynthesis

- 2 H2O + 4 Semidione -> O2 + 4 Benzenediol in the cytosol. Benzenediol:oxygen oxidoreductase (EC 1.10.3.2), encoded by EABAIN_12790.
Subsystem: sesamin biosynthesis

- 2 H2O + 4 Semidione -> O2 + 4 Benzenediol in the cytosol. Benzenediol:oxygen oxidoreductase (EC 1.10.3.2), encoded by EABAIN_12790.
Subsystem: gossypol biosynthesis

- 2 H2O + 4 Semidione -> O2 + 4 Benzenediol in the cytosol. Benzenediol:oxygen oxidoreductase (EC 1.10.3.2), encoded by EABAIN_12790.
Subsystem: justicidin B biosynthesis

- L-Methionine + 2-Oxo acid <-> H+ + 4-methylthio 2-oxobutyrate + L-Amino acid in the cytosol. L-methionine:2-oxo-acid aminotransferase (EC 2.6.1.88), encoded by EABAIN_00200.
Subsystem: L-homomethionine biosynthesis

- L-Methionine + 2-Oxo acid <-> H+ + 4-methylthio 2-oxobutyrate + L-Amino acid in the cytosol. L-methionine:2-oxo-acid aminotransferase (EC 2.6.1.88), encoded by EABAIN_00200.
Subsystem: dimethylsulfoniopropanoate biosynthesis III (algae and phytoplankton)

- NAD + D-mannitol-1-phosphate <-> H+ + NADH + 6-O-phosphonato-beta-D-fructofuranose in the cytosol. D-Mannitol-1-phosphate:NAD+ 5-oxidoreductase (EC 1.1.1.17), encoded by EABAIN_00165.
Subsystem: L-sorbose degradation

- NAD + D-mannitol-1-phosphate <-> H+ + NADH + 6-O-phosphonato-beta-D-fructofuranose in the cytosol. D-Mannitol-1-phosphate:NAD+ 5-oxidoreductase (EC 1.1.1.17), encoded by EABAIN_00165.
Subsystem: D-sorbitol degradation II

- NAD + (2R)-3-hydroxy-2-methylpropanoate <-> H+ + NADH + (2S)-2-methyl-3-oxopropanoate in the cytosol. 3-Hydroxy-2-methylpropanoate:NAD+ oxidoreductase (EC 1.1.1.31), encoded by EABAIN_12165.
Subsystem: methyl ketone biosynthesis (engineered)

- H+ + L-methylmalonyl-CoA -> CO2 + Propionyl-CoA in the cytosol. methylmalonyl-CoA carboxy-lyase (EC 4.1.1.9), encoded by EABAIN_04200.
Subsystem: conversion of succinate to propanoate

- H2O + ADP ribose 1''-phosphate -> Phosphate + ADPribose in the cytosol. ADP-ribose 1''-phosphate phosphohydrolase (EC 3.1.3.84), no gene assigned.
Subsystem: tRNA splicing I

- L-Cysteine + a [ThiI sulfur-carrier protein]-L-cysteine -> L-Alanine + a ThiI persulfide in the cytosol. RXN-9787 (EC 2.8.1.7), encoded by EABAIN_02535 or EABAIN_09765 or EABAIN_10410.
- 2 Reducedferredoxin + a ThiI persulfide + Adenylated-ThiS-Proteins -> AMP + 2 Oxidizedferredoxin + a [ThiI sulfur-carrier protein]-L-cysteine + C-terminal Gly-NH-CH(2)-C(O)SH residue in the cytosol. RXN-9788 (EC 2.8.1.7), encoded by EABAIN_02535 or EABAIN_09765 or EABAIN_10410.
Subsystem: L-alanine biosynthesis III

- L-Cysteine + a [ThiI sulfur-carrier protein]-L-cysteine -> L-Alanine + a ThiI persulfide in the cytosol. RXN-9787 (EC 2.8.1.7), encoded by EABAIN_02535 or EABAIN_09765 or EABAIN_10410.
- 2 Reducedferredoxin + a ThiI persulfide + Adenylated-ThiS-Proteins -> AMP + 2 Oxidizedferredoxin + a [ThiI sulfur-carrier protein]-L-cysteine + C-terminal Gly-NH-CH(2)-C(O)SH residue in the cytosol. RXN-9788 (EC 2.8.1.7), encoded by EABAIN_02535 or EABAIN_09765 or EABAIN_10410.
Subsystem: molybdopterin biosynthesis

- L-Cysteine + a [ThiI sulfur-carrier protein]-L-cysteine -> L-Alanine + a ThiI persulfide in the cytosol. RXN-9787 (EC 2.8.1.7), encoded by EABAIN_02535 or EABAIN_09765 or EABAIN_10410.
- 2 Reducedferredoxin + a ThiI persulfide + Adenylated-ThiS-Proteins -> AMP + 2 Oxidizedferredoxin + a [ThiI sulfur-carrier protein]-L-cysteine + C-terminal Gly-NH-CH(2)-C(O)SH residue in the cytosol. RXN-9788 (EC 2.8.1.7), encoded by EABAIN_02535 or EABAIN_09765 or EABAIN_10410.
Subsystem: [2Fe-2S] iron-sulfur cluster biosynthesis

- L-Cysteine + a [ThiI sulfur-carrier protein]-L-cysteine -> L-Alanine + a ThiI persulfide in the cytosol. RXN-9787 (EC 2.8.1.7), encoded by EABAIN_02535 or EABAIN_09765 or EABAIN_10410.
- 2 Reducedferredoxin + a ThiI persulfide + Adenylated-ThiS-Proteins -> AMP + 2 Oxidizedferredoxin + a [ThiI sulfur-carrier protein]-L-cysteine + C-terminal Gly-NH-CH(2)-C(O)SH residue in the cytosol. RXN-9788 (EC 2.8.1.7), encoded by EABAIN_02535 or EABAIN_09765 or EABAIN_10410.
Subsystem: tRNA-uridine 2-thiolation and selenation (bacteria)

- L-Cysteine + a [ThiI sulfur-carrier protein]-L-cysteine -> L-Alanine + a ThiI persulfide in the cytosol. RXN-9787 (EC 2.8.1.7), encoded by EABAIN_02535 or EABAIN_09765 or EABAIN_10410.
- 2 Reducedferredoxin + a ThiI persulfide + Adenylated-ThiS-Proteins -> AMP + 2 Oxidizedferredoxin + a [ThiI sulfur-carrier protein]-L-cysteine + C-terminal Gly-NH-CH(2)-C(O)SH residue in the cytosol. RXN-9788 (EC 2.8.1.7), encoded by EABAIN_02535 or EABAIN_09765 or EABAIN_10410.
Subsystem: bis(guanylyl molybdopterin) cofactor sulfurylation

- L-Cysteine + a [ThiI sulfur-carrier protein]-L-cysteine -> L-Alanine + a ThiI persulfide in the cytosol. RXN-9787 (EC 2.8.1.7), encoded by EABAIN_02535 or EABAIN_09765 or EABAIN_10410.
- 2 Reducedferredoxin + a ThiI persulfide + Adenylated-ThiS-Proteins -> AMP + 2 Oxidizedferredoxin + a [ThiI sulfur-carrier protein]-L-cysteine + C-terminal Gly-NH-CH(2)-C(O)SH residue in the cytosol. RXN-9788 (EC 2.8.1.7), encoded by EABAIN_02535 or EABAIN_09765 or EABAIN_10410.
Subsystem: cytidylyl molybdenum cofactor sulfurylation

- H2O [cytosol] + ATP [cytosol] + (2,1-beta-D-fructan) [extracellular space] -> Phosphate [cytosol] + H+ [cytosol] + ADP [cytosol] + (2,1-beta-D-fructan) [cytosol]. TRANS-RXNAVI-26732.ce.brachyexp.NYSTOSE_NYSTOSE, encoded by EABAIN_01950 or EABAIN_10055 or EABAIN_12730.
Subsystem: INULIN-DEGRADATION

- Fe2+ + Coproporphyrin III -> 2 H+ + Fe-coproporphyrin III in the cytosol. coproporphyrin ferrochelatase (EC 4.99.1.9), encoded by EABAIN_08090.
- 2 H+ + 2 H2O2 + Fe-coproporphyrin III -> 4 H2O + 2 CO2 + Heme in the cytosol. hydrogen peroxide-dependent heme synthase (EC 1.3.98.5), encoded by EABAIN_12780.
Subsystem: heme b biosynthesis IV (Gram-positive bacteria)

- 6-deoxy-1-O-phosphonato-6-sulfonato-D-fructofuranose -> Glycerone-phosphate + 2-Hydroxy-3-oxopropane-1-sulfonate in the cytosol. sulfofructosephosphate aldolase (EC 4.1.2.57), encoded by EABAIN_10665.
Subsystem: sulfoquinovose degradation I

- 6-deoxy-1-O-phosphonato-6-sulfonato-D-fructofuranose -> Glycerone-phosphate + 2-Hydroxy-3-oxopropane-1-sulfonate in the cytosol. sulfofructosephosphate aldolase (EC 4.1.2.57), encoded by EABAIN_10665.
Subsystem: sulfoquinovose degradation VI

- 9 H2O + Xylan-b-1-4-e0 -> 10 Xylose in the extracellular space. Extracellular xylooligosaccharide degradation (EC 3.2.1.37), encoded by EABAIN_07775.
Subsystem: (1,4)-beta-D-xylan degradation